Glyoxylate and dicarboxylate metabolism in an organism or community that the file does not name
Subsystem of ModelinRefCondition_mgdg184_6_9_12_15_c (bgoli/cbmpy-dev), a genome-scale metabolic model of an organism or community that the file does not name. It holds 5 reactions.
The model file names no subsystems; reactions are grouped by the subsystem or pathway that their identifiers have in BiGG, VMH, KEGG or MetaCyc, so a group may be only a fragment of its pathway.

1. 2-dehydro-3-deoxy-phosphogluconate aldolase (DDPGA), EC 4.1.3.16, 4.1.3.42
   4-Hydroxy-2-oxoglutarate <=> Pyruvate + Glyoxylate  (cytosol)

2. serine-glyoxilate aminotransferase (SPT_syn), EC 2.6.1.45
   Glyoxylate + L-Serine <=> Glycine + Hydroxypyruvate  (cytosol)

3. glyoxylate dehydrogenase (GLXO3r), EC 1.2.3.5
   O2 + H2O + Glyoxylate <=> H+ + Hydrogen peroxide + Oxalate  (cytosol)

4. Glycolate oxidase (GLYCTO1), EC 1.1.3.15
   O2 + Glycolate => Hydrogen peroxide + Glyoxylate  (cytosol)

5. Formate Dehydrogenase (ferrocytochrome c6) (periplasm) (FDH6pp)
   2 Ferricytochrome c6 [periplasm] + Formate [cytosol] => H+ [cytosol] + CO2 [cytosol] + 2 Ferrocytochrome c6 [periplasm]